One subsystem of AGORA2 Cutibacterium acnes 6609, a genome-scale metabolic model of Cutibacterium acnes 6609, version 2.01: 10 reactions and 12 genes.

1. Carbamoyl-Phosphate Synthase (Glutamine-Hydrolysing), EC 6.3.5.5
   2 ATP + L-glutamine + H2O + Bicarbonate => 2 ADP + Carbamoyl phosphate + L-glutamate + 2 H+ + phosphate  (cytosol)
   Genes: 1031709.3.1059_4.peg or 1031709.3.1060_1.peg
   Rhea 18636; KEGG R00575; MetaNetX MNXR96485

2. aspartate carbamoyltransferase, EC 2.1.3.2
   L-aspartate + Carbamoyl phosphate => N-Carbamoyl-L-aspartate + H+ + phosphate  (cytosol)
   Genes: 1031709.3.1057_5.peg
   Rhea 20016; KEGG R01397; MetaNetX MNXR96080

3. Dihydroorotase, EC 3.5.2.3
   (S)-dihydroorotate + H2O <=> N-Carbamoyl-L-aspartate + H+  (cytosol)
   Genes: 1031709.3.1058_6.peg
   Rhea 24299; KEGG R01993; MetaNetX MNXR97428

4. CTP Synthase (Glutamine), EC 6.3.4.2
   ATP + L-glutamine + H2O + UTP => ADP + CTP + L-glutamate + 2 H+ + phosphate  (cytosol)
   Genes: 1031709.3.1477_19.peg
   Rhea 26429; KEGG R00573; MetaNetX MNXR96945

5. Orotidine-5-phosphate pyrophosphate phosphoribosyltransferase, EC 2.4.2.10
   Orotate + 5-Phospho-alpha-D-ribose 1-diphosphate => Orotidine 5-phosphate + Diphosphate  (cytosol)
   Genes: 1031709.3.1064_13.peg
   MetaNetX MNXR69599

6. Orotidine-5-Phosphate Decarboxylase, EC 4.1.1.23
   H+ + Orotidine 5-phosphate => CO2 + UMP  (cytosol)
   Genes: 1031709.3.1063_14.peg
   Rhea 11599; KEGG R00965; MetaNetX MNXR102190

7. Uridine Kinase (ATP:Uridine), EC 2.7.1.213, 2.7.1.48
   ATP + Uridine => ADP + H+ + UMP  (cytosol)
   Genes: WP_002531245.1
   KEGG R00964; MetaNetX MNXR105162

8. uridine kinase (GTP:Uridine), EC 2.7.1.48
   GTP + Uridine => GDP + H+ + UMP  (cytosol)
   Genes: WP_002531245.1
   KEGG R00968; MetaNetX MNXR105163

9. uridine kinase (ITP:Uridine), EC 2.7.1.48
   ITP(3-) + Uridine => H+ + IDP(3-) + UMP  (cytosol)
   Genes: WP_002531245.1
   KEGG R00970; MetaNetX MNXR105164

10. yUMP synthetase, EC 4.2.1.70
   alpha-D-Ribose 5-phosphate + uracil <=> H2O + Pseudouridine 5-phosphate  (cytosol)
   Genes: (TIB1ST10_RS09145 and TIB1ST10_RS07500) or (unknown gene and TIB1ST10_RS03930 and unknown gene and TIB1ST10_RS07020 and unknown genes
   MetaNetX MNXR70083

Subsystem: Pyrimidine synthesis